Cardiolipin Biosynthesis CL(i-14:0/i-12:0/i-18:0/a-15:0)[rac] (SMP0377776)

Organism: Homo sapiens
Category: Metabolite Pathway / Metabolic

Description:
Cardiolipin (CL) is an important component of the inner mitochondrial membrane where it constitutes about 20% of the total lipid composition. It is essential for the optimal function of numerous enzymes that are involved in mitochondrial energy metabolism (Wikipedia). Cardiolipin biosynthesis occurs mainly in the mitochondria, but there also exists an alternative synthesis route for CDP-diacylglycerol that takes place in the endoplasmic reticulum. This second route may supplement this pathway. All membrane-localized enzymes are coloured dark green in the image. First, dihydroxyacetone phosphate (or glycerone phosphate) from glycolysis is used by the cytosolic enzyme glycerol-3-phosphate dehydrogenase [NAD(+)] to synthesize sn-glycerol 3-phosphate. Second, the mitochondrial outer membrane enzyme glycerol-3-phosphate acyltransferase esterifies an acyl-group to the sn-1 position of sn-glycerol 3-phosphate to form 1-acyl-sn-glycerol 3-phosphate (lysophosphatidic acid or LPA). Third, the enzyme 1-acyl-sn-glycerol-3-phosphate acyltransferase converts LPA into phosphatidic acid (PA or 1,2-diacyl-sn-glycerol 3-phosphate) by esterifying an acyl-group to the sn-2 position of the glycerol backbone. PA is then transferred to the inner mitochondrial membrane to continue cardiolipin synthesis. Fourth, magnesium-dependent phosphatidate cytidylyltransferase catalyzes the conversion of PA into CDP-diacylglycerol. Fifth, CDP-diacylglycerol--glycerol-3-phosphate 3-phosphatidyltransferase synthesizes phosphatidylglycerophosphate (PGP). Sixth, phosphatidylglycerophosphatase and protein-tyrosine phosphatase dephosphorylates PGP to form phosphatidylglycerol (PG). Last, cardiolipin synthase catalyzes the synthesis of cardiolipin by transferring a phosphatidyl group from a second CDP-diacylglycerol to PG. It requires a divalent metal cation cofactor.

Proteins:
Glycerol-3-phosphate dehydrogenase [NAD(+)], cytoplasmic (GPD1, P21695); 1-Acyl-sn-glycerol-3-phosphate acyltransferase epsilon (AGPAT5, Q9NUQ2); Phosphatidate cytidylyltransferase 2 (CDS2, O95674); CDP-diacylglycerol--glycerol-3-phosphate 3-phosphatidyltransferase, mitochondrial (PGS1, Q32NB8); Phosphatidylglycerophosphatase and protein-tyrosine phosphatase 1 (PTPMT1, Q8WUK0); Cardiolipin synthase (CRLS1, Q9UJA2); Glycerol-3-phosphate acyltransferase

Genes in the diagram:
GPAM

Metabolites:
CDP-DG(i-14:0/i-12:0); CDP-DG(i-18:0/a-15:0); Coenzyme A; Cytidine monophosphate; Cytidine triphosphate; Dihydroxyacetone phosphate; Glycerol 3-phosphate; Hydrogen Ion; Isododecanoyl-CoA; Isotetradecanoyl-CoA; LysoPA(i-14:0/0:0); NAD; NADH; PA(i-14:0/i-12:0); PG(16:0/16:0); PGP(i-14:0/i-12:0); Phosphate; Pyrophosphate; Water

Reactions among these elements:
1. Dihydroxyacetone phosphate + NADH => Glycerol 3-phosphate + NAD; catalyst: Glycerol-3-phosphate dehydrogenase [NAD(+)], cytoplasmic (GPD1)
2. Isotetradecanoyl-CoA + Glycerol 3-phosphate => Coenzyme A + LysoPA(i-14:0/0:0); catalyst: Glycerol-3-phosphate acyltransferase (GPAM)
3. LysoPA(i-14:0/0:0) + Isododecanoyl-CoA => PA(i-14:0/i-12:0) + Coenzyme A; catalyst: 1-Acyl-sn-glycerol-3-phosphate acyltransferase epsilon (AGPAT5)
4. Cytidine triphosphate + PA(i-14:0/i-12:0) => Pyrophosphate + CDP-DG(i-14:0/i-12:0); catalyst: Phosphatidate cytidylyltransferase 2 (CDS2)
5. CDP-DG(i-14:0/i-12:0) + Glycerol 3-phosphate => PGP(i-14:0/i-12:0) + Cytidine monophosphate; catalyst: CDP-diacylglycerol--glycerol-3-phosphate 3-phosphatidyltransferase, mitochondrial (PGS1)

References:
PMID 16678169, PMID 21173190, PMID 22409430, PMID 18238778, PMID 16460752, PMID 24549054, PMID 7772607, PMID 14702039, PMID 17974005